D-Alanine metabolism in Microbacterium testaceum (strain StLB037)
Subsystem of Path2Models BMID000000141748, a genome-scale metabolic model of Microbacterium testaceum (strain StLB037). It holds 2 reactions and 6 genes.
The model assigns no subsystems; reactions are grouped by the KEGG pathway of their KEGG reaction, so a group may be only a fragment of its pathway. Arrows are two-way because the pipeline did not curate directions.

1. D-alanine:D-alanine ligase (ADP-forming), EC 6.3.2.4
   H(+) + D-alanyl-D-alanine + ADP + phosphate ⇌ 2 D-alanine zwitterion + ATP  (intracellular)
   Genes: MTES_3235 or MetaCyc_GJFH_4860_MONOMER

2. alanine racemase, EC 5.1.1.1
   D-alanine zwitterion ⇌ L-alanine zwitterion  (intracellular)
   Genes: MTES_0826 or MetaCyc_GJFH_1243_MONOMER or MetaCyc_GJFH_5199_MONOMER or MetaCyc_GJFH_5200_MONOMER